1522315.4 (emmamglass/ProbioticsAndWomensHealth): Fatty acid elongation
Organism: Numidum massiliense
20 reactions and 14 genes.
The model file names no subsystems; reactions are grouped by the subsystem or pathway that their identifiers have in BiGG, VMH, KEGG or MetaCyc, so a group may be only a fragment of its pathway.
Identifiers like dex:HWD60_13890 are KEGG genes, often of other species, which seem to stand in for this genome's matching genes.

reaction | equation | compartment | EC | gene rule | PMID
rxn06216_c: (3S)-3-Hydroxyacyl-CoA hydro-lyase | (S)-3-Hydroxyacyl-CoA <=> trans-2-Enoyl-CoA + H2O | cytosol | 4.2.1.-, 4.2.1.134, 4.2.1.17 | dex:HWD60_13890 | -
rxn19982_c: 3-ketoacyl-CoA thiolase | 3-Oxododecanoyl-CoA + CoA <=> Acetyl-CoA + Decanoyl-CoA | cytosol | 2.3.1.16 | vne:CFK40_15005 or lfb:C1X05_14210 | -
rxn19980_c: Acetyl-Coa C-Acyltransferase, Putative / 3-Ketoacyl-Coa Thiolase, Putative | Acetyl-CoA + Butyryl-CoA <=> 3-Oxohexanoyl-CoA + CoA | cytosol | 2.3.1.16, 2.3.1.9 | ntr:B0W44_11695 or vpn:A21D_01878 or sure:SporoP32a_04940 or ntr:B0W44_17190 or vne:CFK40_15005 or lfb:C1X05_14210 or esi:Exig_0397 | -
rxn34734_c: 3-Hydroxyacyl-Coa Dehydrogenase (C6:0) | NADH + H+ + 3-Oxohexanoyl-CoA <=> NAD + (S)-Hydroxyhexanoyl-CoA | cytosol | 1.1.1.211, 1.1.1.35 | ntr:B0W44_08495 or lsp:Bsph_0516 | -
rxn34728_c: Enoyl-Coa Hydratase (C6:0) | (S)-Hydroxyhexanoyl-CoA <=> H2O + (2E)-Hexenoyl-CoA | cytosol | 4.2.1.-, 4.2.1.17, 4.2.1.74 | aamy:GFC30_1763 or dex:HWD60_13890 or lyg:C1N55_15560 | -
rxn19979_c: 3-ketoacyl-CoA thiolase | 3-Oxopalmitoyl-CoA + CoA <=> Acetyl-CoA + Myristoyl-CoA | cytosol | 2.3.1.155, 2.3.1.16 | vne:CFK40_15005 or lfb:C1X05_14210 | -
rxn19989_c: Acetyl-Coa C-Acyltransferase, Putative / 3-Ketoacyl-Coa Thiolase, Putative | Acetyl-CoA + Hexanoyl-CoA <=> 3-Oxooctanoyl-CoA + CoA | cytosol | 2.3.1.16 | vne:CFK40_15005 or lfb:C1X05_14210 | -
rxn34735_c: 3-Hydroxyacyl-Coa Dehydrogenase (C8:0) | NADH + H+ + 3-Oxooctanoyl-CoA <=> NAD + (S)-Hydroxyoctanoyl-CoA | cytosol | 1.1.1.211, 1.1.1.35 | ntr:B0W44_08495 or lsp:Bsph_0516 | -
rxn34729_c: Enoyl-Coa Hydratase (C8:0) | (S)-Hydroxyoctanoyl-CoA <=> H2O + (2E)-Octenoyl-CoA | cytosol | 4.2.1.17, 4.2.1.74 | aamy:GFC30_1763 or dex:HWD60_13890 or anx:ACH33_03770 or lyg:C1N55_15560 or ntr:B0W44_03180 | -
rxn19986_c: 3-ketoacyl-CoA thiolase | 3-Oxotetradecanoyl-CoA + CoA <=> Acetyl-CoA + Lauroyl-CoA | cytosol | 2.3.1.16 | vne:CFK40_15005 or lfb:C1X05_14210 | -
rxn19988_c: 3-ketoacyl-CoA thiolase | 3-Oxodecanoyl-CoA + CoA <=> Acetyl-CoA + Octanoyl-CoA | cytosol | 2.3.1.16 | vne:CFK40_15005 or lfb:C1X05_14210 | -
rxn34739_c: 3-Hydroxyacyl-Coa Dehydrogenase (C16:0) | NADH + H+ + 3-Oxopalmitoyl-CoA <=> NAD + (S)-3-Hydroxyhexadecanoyl-CoA | cytosol | 1.1.1.211, 1.1.1.35 | ntr:B0W44_08495 or lsp:Bsph_0516 | -
rxn34733_c: Enoyl-Coa Hydratase (C16:0) | (S)-3-Hydroxyhexadecanoyl-CoA <=> H2O + (2E)-Hexadecenoyl-CoA | cytosol | 4.2.1.17, 4.2.1.74 | aamy:GFC30_1763 or dex:HWD60_13890 or anx:ACH33_03770 or lyg:C1N55_15560 or ntr:B0W44_03180 | -
rxn34736_c: 3-Hydroxyacyl-Coa Dehydrogenase (C10:0) | NADH + H+ + 3-Oxodecanoyl-CoA <=> NAD + (S)-Hydroxydecanoyl-CoA | cytosol | 1.1.1.211, 1.1.1.35 | ntr:B0W44_08495 or lsp:Bsph_0516 | -
rxn34730_c: Enoyl-Coa Hydratase (C10:0) | (S)-Hydroxydecanoyl-CoA <=> H2O + (2E)-Decenoyl-CoA | cytosol | 4.2.1.17, 4.2.1.74 | aamy:GFC30_1763 or dex:HWD60_13890 or anx:ACH33_03770 or lyg:C1N55_15560 or ntr:B0W44_03180 | -
rxn34737_c: 3-Hydroxyacyl-Coa Dehydrogenase (C12:0) | NADH + H+ + 3-Oxododecanoyl-CoA <=> NAD + (S)-3-Hydroxydodecanoyl-CoA | cytosol | 1.1.1.211, 1.1.1.35 | ntr:B0W44_08495 or lsp:Bsph_0516 | -
rxn34731_c: Enoyl-Coa Hydratase (C12:0) | (S)-3-Hydroxydodecanoyl-CoA <=> H2O + (2E)-Dodecenoyl-CoA | cytosol | 4.2.1.17, 4.2.1.74 | aamy:GFC30_1763 or dex:HWD60_13890 or anx:ACH33_03770 or lyg:C1N55_15560 or ntr:B0W44_03180 | -
rxn34738_c: 3-Hydroxyacyl-Coa Dehydrogenase (C14:0) | NADH + H+ + 3-Oxotetradecanoyl-CoA <=> NAD + (S)-3-Hydroxytetradecanoyl-CoA | cytosol | 1.1.1.211, 1.1.1.35 | ntr:B0W44_08495 or lsp:Bsph_0516 | -
rxn34732_c: Enoyl-Coa Hydratase (C14:0) | (S)-3-Hydroxytetradecanoyl-CoA <=> H2O + (2E)-Tetradecenoyl-CoA | cytosol | 4.2.1.17, 4.2.1.74 | aamy:GFC30_1763 or dex:HWD60_13890 or anx:ACH33_03770 or lyg:C1N55_15560 or ntr:B0W44_03180 | -
rxn06037_c: (3S)-3-Hydroxyacyl-CoA:NAD+ oxidoreductase | (S)-3-Hydroxyacyl-CoA + NAD <=> 3-Oxoacyl-CoA + NADH + H+ | cytosol | 1.1.1.-, 1.1.1.211, 1.1.1.35 | lsp:Bsph_0516 | -